Pathway: Nucleotide metabolism - Rickettsia rickettsii Colombia
KEGG pathway rrc01232
Organism: Rickettsia rickettsii Colombia (Prokaryotes > Bacteria > Alphaproteobacteria > Rickettsia)
Genes are placed on KEGG's reference pathway by orthology. The organism may not use every step.
Class: Pathway map

Deoxyribonucleotide biosynthesis, ADP/GDP/CDP/UDP => dATP/dGTP/dCTP/dUTP (module M00053, complete in this genome):
1. ADP => dADP. dADP + Thioredoxin disulfide + H2O <=> Thioredoxin + ADP (R02017, EC 1.17.4.1). Catalysed by ribonucleoside-diphosphate reductase alpha chain: RPL_03670; ribonucleoside-diphosphate reductase beta chain: nrdF (RPL_03680).
2. dADP <=> dATP. ATP + dADP <=> ADP + dATP (R01137, EC 2.7.4.6). Catalysed by nucleoside-diphosphate kinase: ndk (RPL_00500).
3. New starting compound: GDP => dGDP. dGDP + Thioredoxin disulfide + H2O <=> GDP + Thioredoxin (R02019, EC 1.17.4.1). Catalysed by ribonucleoside-diphosphate reductase alpha chain: RPL_03670; ribonucleoside-diphosphate reductase beta chain: nrdF.
4. dGDP <=> dGTP. ATP + dGDP <=> ADP + dGTP (R01857, EC 2.7.4.6). Catalysed by nucleoside-diphosphate kinase: ndk.
5. New starting compound: CDP => dCDP. dCDP + Thioredoxin disulfide + H2O <=> Thioredoxin + CDP (R02024, EC 1.17.4.1). Catalysed by ribonucleoside-diphosphate reductase alpha chain: RPL_03670; ribonucleoside-diphosphate reductase beta chain: nrdF.
6. dCDP <=> dCTP. ATP + dCDP <=> ADP + dCTP (R02326, EC 2.7.4.6). Catalysed by nucleoside-diphosphate kinase: ndk.
7. New starting compound: UDP <=> dUDP. dUDP + Thioredoxin disulfide + H2O <=> Thioredoxin + UDP (R02018, EC 1.17.4.1). Catalysed by ribonucleoside-diphosphate reductase alpha chain: RPL_03670; ribonucleoside-diphosphate reductase beta chain: nrdF.
8. dUDP <=> dUTP. ATP + dUDP <=> ADP + dUTP (R02331, EC 2.7.4.6). Catalysed by nucleoside-diphosphate kinase: ndk.

Pyrimidine deoxyribonucleotide biosynthesis, UDP => dTTP (module M00938, complete in this genome):
1. UDP <=> dUDP. Reaction R02018 (RPL_03670, nrdF), as in step 7 of module M00053.
2. dUDP <=> dUTP. Reaction R02331 (ndk), as in step 8 of module M00053.
3. dUTP => dUMP. dUTP + H2O <=> dUMP + Diphosphate (R02100, EC 3.6.1.23). Catalysed by dUTP diphosphatase: dut (RPL_03065).
4. dUMP => dTMP. 5,10-Methylenetetrahydrofolate + dUMP + NADPH + H+ <=> Tetrahydrofolate + dTMP + NADP+ (R06613, EC 2.1.1.148). Catalysed by thymidylate synthase (FAD): thyX (RPL_02280).
5. dTMP => dTDP. ATP + dTMP <=> ADP + dTDP (R02094, EC 2.7.4.9). Catalysed by dTMP kinase: tmk (RPL_05850).
6. dTDP <=> dTTP. ATP + dTDP <=> ADP + dTTP (R02093, EC 2.7.4.6). Catalysed by nucleoside-diphosphate kinase: ndk.

Pyrimidine ribonucleotide biosynthesis, UMP => UDP/UTP,CDP/CTP (module M00052, complete in this genome):
1. UMP <=> UDP. ATP + UMP <=> ADP + UDP (R00158, EC 2.7.4.22). Catalysed by uridylate kinase: pyrH (RPL_01105).
2. UDP <=> UTP. ATP + UDP <=> ADP + UTP (R00156, EC 2.7.4.6). Catalysed by nucleoside-diphosphate kinase: ndk.
3. UTP => CTP. ATP + UTP + Ammonia <=> ADP + Orthophosphate + CTP (R00571, EC 6.3.4.2). Catalysed by CTP synthase: pyrG (RPL_02940). Alternatively: ATP + UTP + L-Glutamine + H2O <=> ADP + Orthophosphate + CTP + L-Glutamate (R00573, EC 6.3.4.2). Catalysed by CTP synthase: pyrG.
4. CTP <=> CDP. ATP + CDP <=> ADP + CTP (R00570, EC 2.7.4.6). Catalysed by nucleoside-diphosphate kinase: ndk.

Adenine ribonucleotide biosynthesis, IMP => ADP,ATP (module M00049, partly present):
1. IMP => N6-(1,2-Dicarboxyethyl)-AMP. Reaction R01135. No gene is listed for this step.
2. N6-(1,2-Dicarboxyethyl)-AMP => AMP. Reaction R01083. No gene is listed for this step.
3. AMP <=> ADP. ATP + AMP <=> 2 ADP (R00127, EC 2.7.4.3). Catalysed by adenylate kinase: adk (RPL_05495).
4. ADP <=> ATP. ATP + NDP <=> ADP + Nucleoside triphosphate (R00331, EC 2.7.4.6). Catalysed by nucleoside-diphosphate kinase: ndk.

Guanine ribonucleotide biosynthesis, IMP => GDP,GTP (module M00050, partly present):
1. IMP => Xanthosine 5'-phosphate. Reaction R01130. No gene is listed for this step.
2. Xanthosine 5'-phosphate => GMP. Reaction R01230 or R01231. No gene is listed for this step.
3. GMP <=> GDP. ATP + GMP <=> ADP + GDP (R00332, EC 2.7.4.8). Catalysed by guanylate kinase: gmk (RPL_06570).
4. GDP <=> GTP. ATP + GDP <=> ADP + GTP (R00330, EC 2.7.4.6). Catalysed by nucleoside-diphosphate kinase: ndk.

Further reactions:
Adenosine => Inosine. Adenosine + H2O <=> Inosine + Ammonia (R01560, EC 3.5.4.4). Catalysed by purine-nucleoside/S-methyl-5'-thioadenosine phosphorylase / adenosine deaminase: RPL_03790.
Inosine <=> Hypoxanthine. Inosine + Orthophosphate <=> Hypoxanthine + alpha-D-Ribose 1-phosphate (R01863, EC 2.4.2.1). Catalysed by purine-nucleoside/S-methyl-5'-thioadenosine phosphorylase / adenosine deaminase: RPL_03790.
Guanosine <=> Guanine. Guanosine + Orthophosphate <=> Guanine + alpha-D-Ribose 1-phosphate (R02147, EC 2.4.2.1). Catalysed by purine-nucleoside/S-methyl-5'-thioadenosine phosphorylase / adenosine deaminase: RPL_03790.
dGTP => Deoxyguanosine. dGTP + H2O <=> Deoxyguanosine + Triphosphate (R01856, EC 3.1.5.1). Catalysed by dGTPase: RPL_00555.
dGMP <=> dGDP. ATP + dGMP <=> ADP + dGDP (R02090, EC 2.7.4.8). Catalysed by guanylate kinase: gmk.
CMP <=> CDP. ATP + CMP <=> ADP + CDP (R00512, EC 2.7.4.25). Catalysed by CMP/dCMP kinase: cmk (RPL_04185).
dUMP => dUDP. ATP + dUMP <=> ADP + dUDP (R02098, EC 2.7.4.9). Catalysed by dTMP kinase: tmk.
dCMP <=> dCDP. ATP + dCMP <=> ADP + dCDP (R01665, EC 2.7.4.25). Catalysed by CMP/dCMP kinase: cmk.
dCTP => dUTP. dCTP + H2O <=> dUTP + Ammonia (R02325, EC 3.5.4.13). Catalysed by dCTP deaminase: dcd (RPL_00585).
dTTP => dTMP. dTTP + H2O <=> dTMP + Diphosphate (R11323, EC 3.6.1.-). Catalysed by nucleoside triphosphate pyrophosphatase: RPL_06985.
Adenosine <=> Adenine. Adenosine + Orthophosphate <=> Adenine + alpha-D-Ribose 1-phosphate (R01561, EC 2.4.2.1). Catalysed by purine-nucleoside/S-methyl-5'-thioadenosine phosphorylase / adenosine deaminase: RPL_03790.
UTP => UMP. UTP + H2O <=> UMP + Diphosphate (R00662, EC 3.6.1.-). Catalysed by nucleoside triphosphate pyrophosphatase: RPL_06985.
CTP => CMP. CTP + H2O <=> CMP + Diphosphate (R00515, EC 3.6.1.-). Catalysed by nucleoside triphosphate pyrophosphatase: RPL_06985.
dIDP <=> dITP. ATP + dIDP <=> ADP + dITP (R03530, EC 2.7.4.6). Catalysed by nucleoside-diphosphate kinase: ndk.
IDP <=> ITP. ATP + IDP <=> ADP + ITP (R00722, EC 2.7.4.6). Catalysed by nucleoside-diphosphate kinase: ndk.
dAMP <=> dADP. ATP + dAMP <=> ADP + dADP (R01547, EC 2.7.4.3). Catalysed by adenylate kinase: adk.

Modules complete in this genome:
Pyrimidine ribonucleotide biosynthesis, UMP => UDP/UTP,CDP/CTP (M00052)
Deoxyribonucleotide biosynthesis, ADP/GDP/CDP/UDP => dATP/dGTP/dCTP/dUTP (M00053)
Pyrimidine deoxyribonucleotide biosynthesis, UDP => dTTP (M00938)
